One subsystem of AGORA 1.03 Micromonospora aurantiaca ATCC 27029, a genome-scale metabolic model of Micromonospora aurantiaca ATCC 27029: 19 reactions and 33 genes.

reaction | equation | compartment | EC | gene rule | PMID
3-hydroxycinnamate hydroxylase | 3-hydroxycinnamic acid + H+ + NADH + O2 => 2,3-dihydroxicinnamic acid + H2O + NAD+ | cytosol | 1.14.13.127 | g.2745.peg.3559 | -
3-(3-hydroxy-phenyl)propionate hydroxylase | 3-(3-hydroxy-phenyl)propionate + H+ + NADH + O2 => 3-(2,3-Dihydroxyphenyl)propanoate + H2O + NAD+ | cytosol | 1.14.13.127 | g.2745.peg.3559 | -
3-deoxy-D-arabino-heptulosonate 7-phosphate synthetase | D-Erythrose 4-phosphate + H2O + Phosphoenolpyruvate => 2-Dehydro-3-deoxy-D-arabino-heptonate 7-phosphate + phosphate | cytosol | 2.5.1.54 | g.2745.peg.4753 and unknown gene and g.2745.peg.3063 | -
3-dehydroquinate synthase | 2-Dehydro-3-deoxy-D-arabino-heptonate 7-phosphate => 3-Dehydroquinate + phosphate | cytosol | 4.2.3.4 | g.2745.peg.1769 or g.2745.peg.1014 | -
3-dehydroquinate dehydratase, irreversible | 3-Dehydroquinate => 3-Dehydroshikimate + H2O | cytosol | 4.2.1.10 | g.2745.peg.1110 or g.2745.peg.1811 | -
shikimate dehydrogenase | 3-Dehydroshikimate + H+ + NADPH <=> NADP+ + Shikimate | cytosol | 1.1.1.25, 1.1.1.282 | g.2745.peg.1694 | -
shikimate kinase | ATP + Shikimate => ADP + H+ + Shikimate 5-phosphate | cytosol | 2.7.1.71 | 644283.3.peg.3463 | -
3-phosphoshikimate 1-carboxyvinyltransferase | Phosphoenolpyruvate + Shikimate 5-phosphate <=> 5-O-(1-Carboxyvinyl)-3-phosphoshikimate + phosphate | cytosol | 2.5.1.19 | 644283.3.peg.4191 | -
chorismate synthase | 5-O-(1-Carboxyvinyl)-3-phosphoshikimate => chorismate + phosphate | cytosol | 4.2.3.5 | 644283.3.peg.3462 | -
chorismate mutase | chorismate => Prephenate | cytosol | 5.4.99.5 | 644283.3.peg.5575 | -
L-arogenate:2-oxoglutarate aminotransferase | L-Arogenate + Oxaloacetate <=> L-aspartate(1-) + Prephenate | cytosol | - | 644283.3.peg.1162 or 644283.3.peg.1254 or 644283.3.peg.1419 or 644283.3.peg.2491 or 644283.3.peg.3933 or 644283.3.peg.3948 or 644283.3.peg.4937 or 644283.3.peg.4950 or 644283.3.peg.5423 or 644283.3.peg.700 | -
prephenate dehydratase | H+ + Prephenate => CO2 + H2O + keto-phenylpyruvate | cytosol | 4.2.1.51, 4.2.1.91 | 644283.3.peg.854 | -
Phenylalanine Transaminase | 2-Oxoglutarate + L-phenylalanine <=> L-glutamate(1-) + keto-phenylpyruvate | cytosol | 2.6.1.1, 2.6.1.5, 2.6.1.57 | 644283.4.peg.3724 or 644283.4.peg.4476 or 644283.4.peg.5869 | -
Phenylpyruvate:Oxygen Oxidoreductase (Hydroxylating, Decarboxylating) | O2 + keto-phenylpyruvate => 2-Hydroxyphenylacetate + CO2 | cytosol | 1.13.11.27 | (g.2745.peg.5736 or g.2745.peg.2067) or (g.2745.peg.2067 or g.2745.peg.5736) | -
Melilotate 3-monooxygenase | H+ + Melilotate + NADH + O2 => 3-(2,3-Dihydroxyphenyl)propanoate + H2O + NAD+ | cytosol | - | g.2745.peg.3559 | -
2-oxopent-4-enoate hydratase | H2O + 2-Oxopent-4-enoate => 4-Hydroxy-2-oxopentanoate | cytosol | 4.2.1.80 | g.2745.peg.4514 | -
4-hydroxy-2-oxopentanoate aldolase | 4-Hydroxy-2-oxopentanoate => acetaldehyde + pyruvate | cytosol | 4.1.2, 4.1.2.n4, 4.1.3.39 | g.2745.peg.4200 or g.2745.peg.4200 | -
Phenylacetate Coenzyme A Ligase | ATP + CoA + phenylacetate => AMP + phenylacetyl-CoA(4-) + Diphosphate | cytosol | 6.2.1.30 | g.2745.peg.2319 | -
L-Phenylalanine Carboxy-Lyase | H+ + L-phenylalanine => CO2 + 2-phenylethanaminium | cytosol | 4.1.1.28, 4.1.1.53 | g.2745.peg.2805 or g.2745.peg.6259 | -

Genes: g.2745.peg.3559, 644283.3.peg.5575, 644283.3.peg.3462, g.2745.peg.4753, g.2745.peg.3063, g.2745.peg.1769, g.2745.peg.1014, g.2745.peg.1110, g.2745.peg.1811, g.2745.peg.4200, 644283.3.peg.1162, 644283.3.peg.1254, 644283.3.peg.1419, 644283.3.peg.2491, 644283.3.peg.3933, 644283.3.peg.3948, 644283.3.peg.4937, 644283.3.peg.4950, 644283.3.peg.5423, 644283.3.peg.700, g.2745.peg.4514, g.2745.peg.2319, 644283.4.peg.3724, 644283.4.peg.4476, 644283.4.peg.5869, g.2745.peg.2805, g.2745.peg.6259, 644283.3.peg.854, g.2745.peg.5736, g.2745.peg.2067, 644283.3.peg.4191, g.2745.peg.1694, 644283.3.peg.3463

Subsystem: Phenylalanine metabolism